Generic genome-scale metabolic model of Homo sapiens (QuantitativeBiology/ai-hackathon-humangem): Nucleotide metabolism
Organism: Homo sapiens
125 reactions and 148 genes.

1. ADPribose Diphosphatase, Mitochondrial (MAR00062), EC 3.6.1.13
   ADP-ribose + H2O → AMP + 2 H+ + ribose-5-phosphate  (mitochondria)
   Genes: NUDT9
   Evidence: PMID 12427752, 12948489, 15347676

2. deoxyuridine triphosphatase (dUDP) (MAR03965), EC 3.6.1.23
   dUDP + H2O → dUMP + H+ + Pi  (cytosol)
   Genes: DUT

3. ATP:dUMP phosphotransferase (MAR03968), EC 2.7.4.9
   ADP + dUDP ⇌ ATP + dUMP  (cytosol)

4. ATP diphosphohydrolase (diphosphate-forming) (MAR03966), EC 3.6.1.9
   ATP + H2O → AMP + H+ + PPi  (mitochondria)

5. ADP phosphohydrolase (MAR03999), EC 3.6.1.5
   ADP + H2O → AMP + H+ + Pi  (extracellular)
   Genes: ENTPD1 or ENTPD3 or ENTPD8
   Evidence: PMID 11278936

6. ATP:CMP phosphotransferase (MAR04026), EC 2.7.4.14
   ADP + CDP ⇌ ATP + CMP  (mitochondria)
   Genes: CMPK2
   Evidence: PMID 10462544, 11912132, 132087, 7581800, 8867780

7. ATP:thymidine 5'-phosphotransferase (MAR04054), EC 2.7.1.21
   ATP + thymidine → ADP + dTMP + H+  (cytosol)
   Genes: TK1
   Evidence: PMID 1063125, 14519855, 3457791

8. UTP phosphohydrolase (MAR04061), EC 3.6.1.39, 3.6.1.5
   H2O + UTP → H+ + Pi + UDP  (extracellular)
   Genes: ENTPD1 or ENTPD3 or ENTPD8
   Evidence: PMID 15652174, 16752921, 17095758

9. ATP:adenosine 5'-phosphotransferase (MAR04083), EC 2.7.1.20
   adenosine + ATP → ADP + AMP + H+  (mitochondria)
   Genes: ADK or DCK

10. GTP phosphohydrolase (MAR04136), EC 3.6.5.1, 3.6.5.2, 3.6.5.3, 3.6.5.4, 3.6.5.5, 3.6.5.6
   GTP + H2O → GDP + H+ + Pi  (extracellular)
   Genes: ENTPD2 or DNM2 or DNM1L or DNM1 or ENTPD1 or EFL1 or EEF1A1 or GFM2 or EEF2 or ENTPD3 or GFM1 or CANT1 or ENTPD5 or ENTPD8 or ENTPD4 or ENTPD6 or DNM3
   Evidence: PMID 15652174, 16752921, 17095758

11. ATP:cytidine 5'-phosphotransferase (MAR04180), EC 2.7.1.48
   ATP + cytidine → ADP + CMP + H+  (cytosol)
   Genes: UCK1 or UCK2 or UCKL1
   Evidence: PMID 132087, 64250

12. ATP:sulfate adenylyltransferase (MAR04185), EC 2.7.7.4
   ATP + H+ + sulfate → adenylyl sulfate + PPi  (cytosol)
   Genes: PAPSS1 or PAPSS2
   Evidence: PMID 10679223

13. ATP:adenylylsulfate 3'-phosphotransferase (MAR04186), EC 2.7.1.25
   adenylyl sulfate + ATP → ADP + H+ + PAPS  (cytosol)
   Genes: PAPSS1 or PAPSS2
   Evidence: PMID 10679223, 11931637

14. IDP phosphohydrolase (MAR04342), EC 3.6.1.5, 3.6.1.6
   H2O + IDP → H+ + IMP + Pi  (extracellular)
   Genes: ENTPD2 or ENTPD1 or ENTPD3 or CANT1 or ENTPD5 or ENTPD8 or ENTPD4 or ENTPD6
   Evidence: PMID 15652174, 16752921, 17095758

15. 5,6-dihydrouracil:NAD+ oxidoreductase (MAR04344), EC 1.3.1.1
   5,6-Dihydrouracil + NAD+ ⇌ H+ + NADH + uracil  (cytosol)
   Evidence: PMID 1260500

16. deoxyuridine:orthophosphate 2-deoxy-D-ribosyltransferase (MAR04680), EC 2.4.2.3
   2-deoxy-D-ribose-1-phosphate + uracil ⇌ deoxyuridine + Pi  (cytosol)
   Genes: UPP2 or UPP1
   Evidence: PMID 14038100, 14156740, 6198074, 7838140

17. ATP:deoxyuridine 5'-phosphotransferase (MAR04641), EC 2.7.1.21
   ATP + deoxyuridine → ADP + dUMP + H+  (cytosol)
   Genes: TK1
   Evidence: PMID 1063125, 16630572, 3457791

18. ATP:thymidine 5'-phosphotransferase (MAR04483), EC 2.7.1.21
   ATP + thymidine → ADP + dTMP + H+  (mitochondria)
   Genes: TK2
   Evidence: PMID 1063125, 14519855, 3457791

19. dCDP nucleotidohydrolase (MAR04516), EC 3.6.1.12
   dCDP + H2O → dCMP + H+ + Pi  (cytosol)
   Genes: DCTPP1
   Evidence: PMID 6121703

20. dCMP aminohydrolase (MAR04507), EC 3.5.4.12
   dCMP + H2O → dUMP + NH3  (cytosol)
   Genes: DCTD
   Evidence: PMID 8448179

21. UMP/CMP kinase (dCDP) (MAR08450), EC 2.7.4.14
   dCDP + dGDP ⇌ dCMP + dGTP  (cytosol)

22. cytidine/uridine monophosphate kinase (dCDP) (MAR08452), EC 2.7.4.14
   2 dCDP ⇌ dCMP + dCTP  (cytosol)
   Genes: CMPK1

23. cytidine/uridine monophosphate kinase (dADP) (MAR08454), EC 2.7.4.14
   dADP + dCDP ⇌ dATP + dCMP  (cytosol)
   Genes: CMPK1

24. adenylate kinase (dADP) (MAR07802), EC 2.7.4.3
   2 dADP ⇌ dAMP + dATP  (cytosol)
   Genes: AK5

25. cytidine/uridine monophosphate kinase (dADP) (MAR07869), EC 2.7.4.14
   dADP + UDP ⇌ dATP + UMP  (cytosol)
   Genes: CMPK1

26. cytidine/uridine monophosphate kinase (CDP) (MAR08469), EC 2.7.4.14
   CDP + dADP ⇌ CMP + dATP  (cytosol)
   Genes: CMPK1

27. cytidine/uridine monophosphate kinase (CDP) (MAR07863), EC 2.7.4.14
   CDP + UDP ⇌ CTP + UMP  (cytosol)
   Genes: CMPK1

28. cytidine/uridine monophosphate kinase (CDP) (MAR08463), EC 2.7.4.14
   CDP + dCDP ⇌ CTP + dCMP  (cytosol)
   Genes: CMPK1

29. cytidine/uridine monophosphate kinase (CDP) (MAR08465), EC 2.7.4.14
   2 CDP ⇌ CMP + CTP  (cytosol)
   Genes: CMPK1

30. cytidine/uridine monophosphate kinase (dCDP) (MAR08456), EC 2.7.4.14
   dCDP + UDP ⇌ dCMP + UTP  (cytosol)
   Genes: CMPK1

31. adenylate kinase (dCDP) (MAR08461), EC 2.7.4.3
   dCDP + GDP ⇌ dCMP + GTP  (cytosol)
   Genes: AK5

32. cytidine/uridine monophosphate kinase (UDP) (MAR07865), EC 2.7.4.14
   2 UDP ⇌ UMP + UTP  (cytosol)
   Genes: CMPK1

33. cytidine/uridine monophosphate kinase (GDP) (MAR07867), EC 2.7.4.14
   GDP + UDP ⇌ GTP + UMP  (cytosol)
   Genes: CMPK1

34. cytidine/uridine monophosphate kinase (dCDP) (MAR07871), EC 2.7.4.14
   dCDP + UDP ⇌ dCTP + UMP  (cytosol)
   Genes: CMPK1

35. cytidine/uridine monophosphate kinase (CDP) (MAR08471), EC 2.7.4.14
   CDP + dCDP ⇌ CMP + dCTP  (cytosol)
   Genes: CMPK1

36. cytidine/uridine monophosphate kinase (dGDP) (MAR07873), EC 2.7.4.14
   dGDP + UDP ⇌ dGTP + UMP  (cytosol)
   Genes: CMPK1

37. cytidine/uridine monophosphate kinase (CDP) (MAR08448), EC 2.7.4.14
   CDP + dGDP ⇌ CMP + dGTP  (cytosol)
   Genes: CMPK1

38. cytidine/uridine monophosphate kinase (CDP) (MAR08467), EC 2.7.4.14
   CDP + UDP ⇌ CMP + UTP  (cytosol)
   Genes: CMPK1

39. ATP:deoxyguanosine 5'-phosphotransferase (MAR04601), EC 2.7.1.113
   ATP + deoxyguanosine → ADP + dGMP + H+  (mitochondria)
   Genes: DGUOK
   Evidence: PMID 15748706

40. dADP to dATP conversion (MAR08481)
   dADP + dGDP ⇌ dATP + dGMP  (mitochondria)

41. ATP:deoxyadenosine 5'-phosphotransferase (MAR04633), EC 2.7.1.76
   ATP + deoxyadenosine → ADP + dAMP + H+  (cytosol)
   Evidence: PMID 11812127, 202960

42. 10-formyltetrahydrofolate:5'-phosphoribosylglycinamide formyltransferase (MAR04806), EC 2.1.2.2
   10-formyl-THF + GAR → H+ + N-formyl-GAR + THF  (cytosol)
   Genes: GART
   Evidence: PMID 11381136, 4084560, 9265631

43. Guanosine aminohydrolase (MAR05394), EC 3.5.4.15
   guanosine + H2O → NH3 + xanthosine  (cytosol)
   Evidence: PMID 10348987, 14725335

44. polyribonucleotide nucleotidyltransferase (RNA) (MAR07162), EC 2.7.7.8
   Pi + RNA → 0.18 ADP + 0.3 CDP + 0.34 GDP + 0.18 UDP  (cytosol)
   Genes: (POLR3G or POLR3GL) and (PAPOLA or PAPOLG or TENT2 or PAPOLB) and (TUT7 or TUT4 or TUT1) and POLR2J and POLR3B and POLR2B and POLR3E and POLR1H and POLR1A and POLR2E and POLRMT and POLR2F and POLR3H and POLR2C and POLR2I and MTPAP and POLR1B and POLR3F and POLR1E and POLR2D and POLR2K and POLR3A and POLR3K and POLR2H and POLR2G and POLR3D and POLR1C and POLR2L and POLR2A and POLR3C and POLR1D

45. cytidine/uridine monophosphate kinase (CDP) (MAR03967), EC 2.7.4.14
   CDP + GDP ⇌ CMP + GTP  (cytosol)
   Genes: CMPK1

46. ATP:CMP phosphotransferase (MAR04024), EC 2.7.4.14, 2.7.4.25
   ADP + CDP ⇌ ATP + CMP  (cytosol)
   Genes: CMPK1
   Evidence: PMID 10462544, 11912132, 132087, 7581800, 8867780

47. exodeoxyribonuclease III (RNA) (MAR07164), EC 3.1.11.2
   H2O + RNA → 0.18 AMP + 0.3 CMP + 0.34 GMP + H+ + 0.18 UMP  (cytosol)
   Genes: (RAD1 and RAD9A) or TREX2 or TREX1

48. adenosine 5'-monophosphate phosphohydrolase (MAR07713), EC 3.1.3.5
   AMP + H2O → adenosine + Pi  (lysosome)
   Genes: NT5C2 or NT5C1A or NT5E or NT5C3B or NT5C1B

49. uridine 5'-monophosphate phosphohydrolase (MAR07716), EC 3.1.3.5
   H2O + UMP → Pi + uridine  (lysosome)
   Genes: NT5C2 or NT5C1A or NT5C3A or NT5E or NT5C3B or NT5C1B or NT5M

50. cytidine-5'-monophosphate phosphohydrolase (MAR07721), EC 3.1.3.5
   CMP + H2O → cytidine + Pi  (lysosome)
   Genes: NT5C2 or NT5C1A or NT5C3A or NT5E or NT5C3B or NT5C1B

51. thymidylate 5'-phosphohydrolase (MAR07725), EC 3.1.3.-
   dTMP + H2O → Pi + thymidine  (lysosome)
   Genes: NT5C1A or NT5C or NT5E or NT5C1B or NT5M

52. guanosine 5'-monophosphate phosphohydrolase (MAR07728), EC 3.1.3.5
   GMP + H2O → guanosine + Pi  (lysosome)
   Genes: NT5C2 or NT5C1A or NT5C3A or NT5C or NT5E or NT5C3B or NT5C1B

53. adenylate kinase (ADP) (MAR07800), EC 2.7.4.3
   ADP + GDP ⇌ AMP + GTP  (cytosol)
   Genes: AK5

54. adenylate kinase (ADP) (MAR07801), EC 2.7.4.10
   ADP + GDP ⇌ AMP + GTP  (mitochondria)
   Genes: AK3

55. cytidine/uridine monophosphate kinase (UDP) (MAR07866), EC 2.7.4.14
   2 UDP ⇌ UMP + UTP  (nucleus)
   Genes: CMPK1

56. cytidine/uridine monophosphate kinase (CDP) (MAR07864), EC 2.7.4.14
   CDP + UDP ⇌ CTP + UMP  (nucleus)
   Genes: CMPK1

57. nucleoside-triphosphate:RNA nucleotidyltransferase (DNA-directed) (MAR07161), EC 2.7.7.6, 2.7.7.19, 2.7.7.52
   0.18 ATP + 0.3 CTP + 0.34 GTP + 0.18 UTP → PPi + RNA  (nucleus)
   Genes: (POLR3G or POLR3GL) and (PAPOLA or PAPOLG or TENT2 or PAPOLB) and (TUT7 or TUT4 or TUT1) and POLR2J and POLR3B and POLR2B and POLR3E and POLR1H and POLR1A and POLR2E and POLRMT and POLR2F and POLR3H and POLR2C and POLR2I and MTPAP and POLR1B and POLR3F and POLR1E and POLR2D and POLR2K and POLR3A and POLR3K and POLR2H and POLR2G and POLR3D and POLR1C and POLR2L and POLR2A and POLR3C and POLR1D

58. ATP:CDP phosphotransferase (MAR07885), EC 2.7.4.6
   ADP + CTP ⇌ ATP + CDP  (nucleus)
   Genes: NME1 or NME2

59. cytidine/uridine monophosphate kinase (CDP) (MAR08449), EC 2.7.4.14
   CDP + dGDP ⇌ CMP + dGTP  (nucleus)
   Genes: CMPK1

60. Deoxynucleoside triphosphate:DNA deoxynucleotidyltransferase (MAR07160), EC 2.7.7.7
   0.3 dATP + 0.2 dCTP + 0.2 dGTP + 0.3 dTTP → DNA + PPi  (nucleus)
   Genes: (POLE4 and POLE3) or (POLD1 and POLD3 and POLD2 and POLD4) or (POLA2 and POLA1) or (POLA2 and POLD1 and POLD3 and POLE2 and POLA1 and POLD2 and POLE4 and POLE3 and POLD4 and POLE) or REV3L or POLQ or POLB or POLI or RFC5 or TENT4A or POLK or POLM or POLN or POLG or POLL or POLH or POLG2

61. exodeoxyribonuclease III (DNA) (MAR07163), EC 3.1.11.2
   DNA + H2O → 0.3 dAMP + 0.2 dCMP + 0.2 dGMP + 0.3 dTMP + H+  (nucleus)
   Genes: (RAD1 and RAD9A) or TREX2 or TREX1

62. cytidine/uridine monophosphate kinase (dCDP) (MAR08451), EC 2.7.4.14
   dCDP + dGDP ⇌ dCMP + dGTP  (nucleus)
   Genes: CMPK1

63. cytidine/uridine monophosphate kinase (dCDP) (MAR08453), EC 2.7.4.14
   2 dCDP ⇌ dCMP + dCTP  (nucleus)
   Genes: CMPK1

64. cytidine/uridine monophosphate kinase (dADP) (MAR08455), EC 2.7.4.14
   dADP + dCDP ⇌ dATP + dCMP  (nucleus)
   Genes: CMPK1

65. cytidine/uridine monophosphate kinase (dADP) (MAR07870), EC 2.7.4.14
   dADP + UDP ⇌ dATP + UMP  (nucleus)
   Genes: CMPK1

66. ATP:dADP phosphotransferase (MAR07892), EC 2.7.4.6
   ADP + dATP ⇌ ATP + dADP  (nucleus)
   Genes: NME1 or NME2

67. cytidine/uridine monophosphate kinase (CDP) (MAR08470), EC 2.7.4.14
   CDP + dADP ⇌ CMP + dATP  (nucleus)
   Genes: CMPK1

68. cytidine/uridine monophosphate kinase (GDP) (MAR07868), EC 2.7.4.14
   GDP + UDP ⇌ GTP + UMP  (nucleus)
   Genes: CMPK1

69. cytidine/uridine monophosphate kinase (dCDP) (MAR07872), EC 2.7.4.14
   dCDP + UDP ⇌ dCTP + UMP  (nucleus)
   Genes: CMPK1

70. ATP:dCDP phosphotransferase (MAR07891), EC 2.7.4.6
   ADP + dCTP ⇌ ATP + dCDP  (nucleus)
   Genes: NME1 or NME2

71. cytidine/uridine monophosphate kinase (dCDP) (MAR08457), EC 2.7.4.14
   dCDP + UDP ⇌ dCMP + UTP  (nucleus)
   Genes: CMPK1

72. ATP:dCMP phosphotransferase (MAR08459), EC 2.7.4.14
   ADP + dCDP ⇌ ATP + dCMP  (nucleus)
   Genes: CMPK1

73. cytidine/uridine monophosphate kinase (CDP) (MAR08460), EC 2.7.4.14
   CDP + dCDP ⇌ CTP + dCMP  (nucleus)
   Genes: CMPK1

74. cytidine/uridine monophosphate kinase (CDP) (MAR08466), EC 2.7.4.14
   2 CDP ⇌ CMP + CTP  (nucleus)
   Genes: CMPK1

75. cytidine/uridine monophosphate kinase (dCDP) (MAR08462), EC 2.7.4.14
   dCDP + GDP ⇌ dCMP + GTP  (nucleus)
   Genes: CMPK1

76. ATP:deoxycitidine 5'-phosphotransferase (MAR08478), EC 2.7.1.74
   ADP + dCMP + H+ ⇌ ATP + deoxycytidine  (nucleus)
   Genes: DCK

77. deoxycytidine kinase (dCMP) (MAR08479), EC 2.7.1.74
   dCMP + H+ + UDP ⇌ deoxycytidine + UTP  (nucleus)
   Genes: DCK

78. deoxycytidine aminohydrolase (MAR08480), EC 3.5.4.5
   deoxycytidine + H2O → deoxyuridine + NH3  (nucleus)
   Genes: AICDA

79. ATP:UDP phosphotransferase (MAR07884), EC 2.7.4.6
   ADP + UTP ⇌ ATP + UDP  (nucleus)
   Genes: NME1 or NME2

80. cytidine/uridine monophosphate kinase (CDP) (MAR08468), EC 2.7.4.14
   CDP + UDP ⇌ CMP + UTP  (nucleus)
   Genes: CMPK1

81. cytidine/uridine monophosphate kinase (CDP) (MAR08472), EC 2.7.4.14
   CDP + dCDP ⇌ CMP + dCTP  (nucleus)
   Genes: CMPK1

82. cytidine/uridine monophosphate kinase (dGDP) (MAR07874), EC 2.7.4.14
   dGDP + UDP ⇌ dGTP + UMP  (nucleus)
   Genes: CMPK1

83. ATP:dGDP phosphotransferase (MAR07888), EC 2.7.4.6
   ADP + dGTP ⇌ ATP + dGDP  (nucleus)
   Genes: NME1 or NME2

84. ATP:UMP phosphotransferase (MAR07876), EC 2.7.4.14
   ADP + UDP ⇌ ATP + UMP  (nucleus)
   Genes: CMPK1

85. ATP:CMP phosphotransferase (MAR08458), EC 2.7.4.14
   ADP + CDP ⇌ ATP + CMP  (nucleus)
   Genes: CMPK1

86. cytidine/uridine monophosphate kinase (CDP) (MAR08464), EC 2.7.4.14
   CDP + GDP ⇌ CMP + GTP  (nucleus)
   Genes: CMPK1

87. ATP:UMP phosphotransferase (MAR07875), EC 2.7.4.14
   ADP + UDP ⇌ ATP + UMP  (mitochondria)
   Genes: CMPK2

88. uridine 5'-monophosphate phosphohydrolase (MAR07717), EC 3.1.3.5
   H2O + UMP → Pi + uridine  (mitochondria)
   Genes: NT5C2 or NT5C1A or NT5C3A or NT5C or NT5E or NT5C3B or NT5C1B or NT5M

89. ATP:dIDP phosphotransferase (MAR07878), EC 2.7.4.6
   ADP + dITP ⇌ ATP + dIDP  (cytosol)
   Genes: NME3 or NME4 or NME7 or NME6 or NME1 or NME2

90. inosine triphosphatase (dITP) (MAR07879), EC 3.6.1.9
   dITP + H2O → dIMP + H+ + PPi  (cytosol)
   Genes: ITPA

91. 5', 3'-nucleotidase (dIMP) (MAR07880), EC 3.1.3.-
   dIMP + H2O → deoxyinosine + Pi  (cytosol)
   Genes: NT5C

92. ATP:dIDP phosphotransferase (MAR07881), EC 2.7.4.6
   ADP + dITP ⇌ ATP + dIDP  (nucleus)
   Genes: NME1 or NME2

93. ATP:GDP phosphotransferase (MAR07882), EC 2.7.4.6
   ADP + GTP ⇌ ATP + GDP  (nucleus)
   Genes: NME1 or NME2

94. ATP:UDP phosphotransferase (MAR07883), EC 2.7.4.6
   ADP + UTP ⇌ ATP + UDP  (mitochondria)
   Genes: NME3 or NME4 or AK9 or NME6 or NME1 or NME2

95. ATP:dTDP phosphotransferase (MAR07886), EC 2.7.4.6
   ADP + dTTP ⇌ ATP + dTDP  (mitochondria)
   Genes: NME3 or NME4 or NME7 or AK9 or NME6 or NME1 or NME2

96. ATP:dTDP phosphotransferase (MAR07887), EC 2.7.4.6
   ADP + dTTP ⇌ ATP + dTDP  (nucleus)
   Genes: NME1 or NME2

97. ATP:dUDP phosphotransferase (MAR07889), EC 2.7.4.6
   ADP + dUTP ⇌ ATP + dUDP  (nucleus)
   Genes: NME1 or NME2

98. ATP:dCDP phosphotransferase (MAR07890), EC 2.7.4.6
   ADP + dCTP ⇌ ATP + dCDP  (mitochondria)
   Genes: NME3 or NME4 or AK9 or NME6 or NME1 or NME2

99. ATP:IDP phosphotransferase (MAR07893), EC 2.7.4.6
   ADP + ITP ⇌ ATP + IDP  (nucleus)
   Genes: NME1 or NME2

100. ATP:dIDP phosphotransferase (MAR07894), EC 2.7.4.6
   ADP + dITP ⇌ ATP + dIDP  (mitochondria)
   Genes: NME3 or NME4 or NME7 or AK9 or NME6 or NME1 or NME2

101. ATP:IDP phosphotransferase (MAR07895), EC 2.7.4.6
   ADP + ITP ⇌ ATP + IDP  (mitochondria)
   Genes: NME3 or NME4 or AK9 or NME6 or NME1 or NME2

102. Guanosine 3',5'-cyclic phosphate 5'-nucleotidohydrolase (MAR08083), EC 3.1.4.35
   cGMP + H2O → GMP + H+  (nucleus)
   Genes: PDE6C or PDE4C or PDE10A or PDE4D or PDE1A or PDE1B or PDE11A or PDE6A or PDE6B or PDE5A or PDE6H or PDE3B or PDE1C or PDE9A or PDE7B or PDE3A or PDE4B or PDE6G or PDE2A

103. Guanosine 3',5'-cyclic phosphate 5'-nucleotidohydrolase (MAR08085), EC 3.1.4.17
   cGMP + H2O → GMP + H+  (Golgi apparatus)
   Genes: PDE8A or PDE6C or PDE4C or PDE10A or PDE4D or PDE1A or PDE1B or PDE11A or PDE6A or PDE6B or PDE5A or PDE6H or PDE3B or PDE1C or PDE9A or PDE3A or PDE6G or PDE2A

104. adenosine 3',5'-phosphate 5'-nucleotidohydrolase (MAR08087), EC 3.1.4.17
   cAMP + H2O → AMP + H+  (Golgi apparatus)
   Genes: PDE4A or PDE8A or PDE4C or PDE10A or PDE8B or PDE4D or PDE1A or PDE1B or PDE11A or PDE6H or PDE3B or PDE1C or PDE7B or PDE3A or PDE4B or PDE6G or PDE2A or PDE7A

105. ADP-glucose glucose-1-phosphohydrolase (MAR08443), EC 3.6.1.13
   ADP-glucose + H2O → AMP + glucose-1-phosphate + 2 H+  (cytosol)
   Genes: NUDT5 or ADPRM

106. ADPmannose sugarphosphohydrolase (MAR08444), EC 3.6.1.13
   ADP-mannose + H2O → AMP + 2 H+ + mannose-1-phosphate  (cytosol)
   Genes: NUDT5 or ADPRM

107. ATP:cytidine 5'-phosphotransferase (MAR08445), EC 2.7.1.48
   ATP + cytidine → ADP + CMP + H+  (mitochondria)
   Genes: UCK1 or UCK2 or UCKL1

108. Cytidine aminohydrolase (MAR08446), EC 3.5.4.5
   cytidine + H2O → NH3 + uridine  (nucleus)
   Genes: AICDA

109. deoxyadenosine aminohydrolase (MAR08473), EC 3.5.4.4
   deoxyadenosine + H2O → deoxyinosine + NH3  (extracellular)
   Genes: ADA

110. ATP diphosphohydrolase (phosphate-forming) (MAR08474), EC 3.6.1.5, 3.6.1.6, 3.6.1.42
   ATP + 2 H2O → AMP + 2 H+ + 2 Pi  (extracellular)
   Genes: ENTPD2 or ENTPD1 or ENTPD3 or ENTPD5 or ENTPD8 or ENTPD4 or ENTPD6

111. ATP:deoxycitidine 5'-phosphotransferase (MAR08477), EC 2.7.1.145, 2.7.1.213, 2.7.1.74
   ADP + dCMP + H+ ⇌ ATP + deoxycytidine  (mitochondria)
   Genes: DCK

112. NADPH:oxidized-thioredoxin oxidoreductase (MAR08482), EC 1.8.1.9
   H+ + NADPH + oxidized thioredoxin → NADP+ + thioredoxin  (mitochondria)
   Genes: TXNRD2
   Evidence: PMID 5553404, 5671058

113. dUTP nucleotidohydrolase (MAR08483), EC 3.6.1.23
   dUTP + H2O → dUMP + H+ + PPi  (nucleus)
   Genes: DUT

114. ATP:inosine 5'-phosphotransferase (MAR08484)
   ATP + inosine → ADP + H+ + IMP  (mitochondria)

115. UDP phosphohydrolase (MAR08485), EC 3.6.1.6
   H2O + UDP → H+ + Pi + UMP  (Golgi apparatus)
   Genes: CANT1 or ENTPD4 or ENTPD6

116. adenosine:phosphate alpha-D-ribosyltransferase (MAR08486), EC 2.4.2.1
   adenosine + Pi ⇌ adenine + ribose-1-phosphate  (cytosol)
   Genes: PNP

117. uridine 5'-monophosphate phosphohydrolase (MAR08487), EC 3.1.3.5
   H2O + UMP → Pi + uridine  (extracellular)
   Genes: NT5C3A or NT5E

118. XTP pyrophosphohydrolase (MAR08488), EC 3.6.1.9
   H2O + XTP → H+ + PPi + xanthosine-5-phosphate  (cytosol)
   Genes: ITPA

119. Inosine 5'-triphosphate pyrophosphohydrolase (MAR08489), EC 3.6.1.9
   H2O + ITP → H+ + IMP + PPi  (cytosol)
   Genes: ITPA

120. 2'-deoxycytidine 5'-monophosphate phosphohydrolase (MAR08493), EC 3.1.3.2
   dCMP + H2O → deoxycytidine + Pi  (lysosome)
   Genes: ACP2

121. 2'-deoxyadenosine 5'-monophosphate phosphohydrolase (MAR08494), EC 3.1.3.2
   dAMP + H2O → deoxyadenosine + Pi  (lysosome)
   Genes: ACP2

122. 2'-deoxyguanosine 5'-monophosphate phosphohydrolase (MAR08495), EC 3.1.3.2
   dGMP + H2O → deoxyguanosine + Pi  (lysosome)
   Genes: ACP2

123. ATP:dUMP phosphotransferase (MAR04640), EC 2.7.4.4, 2.7.4.9
   ATP + dUMP → ADP + dUDP  (mitochondria)
   Evidence: PMID 13363863

124. ATP:deoxyuridine 5'-phosphotransferase (MAR06625), EC 2.7.1.21
   ATP + deoxyuridine → ADP + dUMP + H+  (mitochondria)
   Genes: TK2

125. 2'-deoxyuridine 5'-monophosphate phosphohydrolase (MAR06626), EC 3.1.3.-
   dUMP + H2O → deoxyuridine + Pi  (mitochondria)
   Genes: NT5C or NT5M

Genes: NUDT9, DUT, CMPK1, ENTPD1, ENTPD3, ENTPD8, CMPK2, TK1, ADK, DCK, ENTPD2, DNM2, DNM1L, DNM1, EFL1, EEF1A1, GFM2, EEF2, GFM1, CANT1, ENTPD5, ENTPD4, ENTPD6, DNM3, UCK1, UCK2, UCKL1, PAPSS1, PAPSS2, TK2, DCTD, DCTPP1, DGUOK, UPP2, UPP1, GART, NT5C, NT5M, POLE4, POLE3, POLD1, POLD3, POLD2, POLD4, POLA2, POLA1, POLE2, POLE, REV3L, POLQ, POLB, POLI, RFC5, TENT4A, POLK, POLM, POLN, POLG, POLL, POLH, POLG2, POLR3G, POLR3GL, PAPOLA, PAPOLG, TENT2, PAPOLB, TUT7, TUT4, TUT1, POLR2J, POLR3B, POLR2B, POLR3E, POLR1H, POLR1A, POLR2E, POLRMT, POLR2F, POLR3H, POLR2C, POLR2I, MTPAP, POLR1B, POLR3F, POLR1E, POLR2D, POLR2K, POLR3A, POLR3K, POLR2H, POLR2G, POLR3D, POLR1C, POLR2L, POLR2A, POLR3C, POLR1D, RAD1, RAD9A, TREX2, TREX1, NT5C2, NT5C1A, NT5E, NT5C3B, NT5C1B, NT5C3A, AK5, AK3, NME3, NME4, NME7, NME6, NME1, NME2, ITPA, AK9, PDE6C, PDE4C, PDE10A, PDE4D, PDE1A, PDE1B, PDE11A, PDE6A, PDE6B, PDE5A, PDE6H, PDE3B, PDE1C, PDE9A, PDE7B, PDE3A, PDE4B, PDE6G, PDE2A, PDE8A, PDE4A, PDE8B, PDE7A, NUDT5, ADPRM, AICDA, ADA, TXNRD2, PNP, ACP2